BiGGr 316407_41: Nucleotide Salvage Pathway
Organism: Escherichia coli str. K-12 substr. W3110 (genome 316407.41)
128 reactions and 84 genes.
The model file names no subsystems; reactions are grouped by the subsystem or pathway that their identifiers have in BiGG, VMH, KEGG or MetaCyc, so a group may be only a fragment of its pathway.

reaction | equation | compartment | EC | gene rule | PMID
Ap5A hydrolase | P(1),P(5)-bis(5'-adenosyl) pentaphosphate(5-) + H2O -> ADP(3-) + ATP(4-) + 2 hydron | cytosol | 3.6.1.61 | IHCJIIMH_00046 | -
nucleoside-diphosphate kinase (ATP:dGDP) | ATP(4-) + dGDP(3-) <-> ADP(3-) + dGTP(4-) | cytosol | 2.7.4.6 | IHCJIIMH_00381 or IHCJIIMH_02454 | -
nucleoside-diphosphate kinase (ATP:dUDP) | ATP(4-) + dUDP(3-) <-> ADP(3-) + dUTP(4-) | cytosol | 2.7.4.6 | IHCJIIMH_00381 or IHCJIIMH_02454 | -
nucleoside-diphosphate kinase (ATP:dADP) | ATP(4-) + dADP(3-) <-> ADP(3-) + dATP(4-) | cytosol | 2.7.4.6 | IHCJIIMH_00381 or IHCJIIMH_02454 | -
adentylate kinase (ITP) | adenosine 5'-monophosphate(2-) + ITP(4-) <-> ADP(3-) + IDP(3-) | cytosol | - | IHCJIIMH_00381 | -
UMP kinase | ATP(4-) + uridine 5'-monophosphate(2-) <-> ADP(3-) + UDP(3-) | cytosol | 2.7.4.14, 2.7.4.22, 2.7.4.4 | IHCJIIMH_00818 or IHCJIIMH_00164 | -
nucleoside-diphosphate kinase (ATP:dCDP) | ATP(4-) + dCDP(3-) <-> ADP(3-) + dCTP(4-) | cytosol | 2.7.4.6 | IHCJIIMH_00381 or IHCJIIMH_02454 | -
adenylate kinase | adenosine 5'-monophosphate(2-) + ATP(4-) <-> 2 ADP(3-) | cytosol | 2.7.4.3 | IHCJIIMH_00381 | -
nucleoside-diphosphate kinase (ATP:UDP) | ATP(4-) + UDP(3-) <-> ADP(3-) + UTP(4-) | cytosol | 2.7.4.6 | IHCJIIMH_00381 or IHCJIIMH_02454 | -
nucleoside-diphosphate kinase (ATP:CDP) | ATP(4-) + CDP(3-) <-> ADP(3-) + CTP(4-) | cytosol | 2.7.4.6 | IHCJIIMH_02454 or IHCJIIMH_00381 | -
nucleoside-diphosphate kinase (ATP:dTDP) | ATP(4-) + dTDP(3-) <-> ADP(3-) + dTTP(4-) | cytosol | 2.7.4.6 | IHCJIIMH_00381 or IHCJIIMH_02454 | -
deoxyguanylate kinase (dGMP:ATP) | ATP(4-) + 2'-deoxyguanosine 5'-monophosphate(2-) <-> ADP(3-) + dGDP(3-) | cytosol | 2.7.4.12, 2.7.4.13, 2.7.4.8 | IHCJIIMH_03544 | -
dTMP kinase | ATP(4-) + dTMP(2-) <-> ADP(3-) + dTDP(3-) | cytosol | 2.7.4.12, 2.7.4.13, 2.7.4.9 | IHCJIIMH_01006 | -
nucleoside-diphosphate kinase (ATP:GDP) | ATP(4-) + GDP(3-) <-> ADP(3-) + GTP(4-) | cytosol | 2.7.4.6 | IHCJIIMH_00381 or IHCJIIMH_02454 | -
adentylate kinase (GTP) | adenosine 5'-monophosphate(2-) + GTP(4-) <-> ADP(3-) + GDP(3-) | cytosol | 2.7.4.10, 2.7.4.4 | IHCJIIMH_00381 | -
cytidylate kinase (CMP) | ATP(4-) + cytidine 5'-monophosphate(2-) <-> ADP(3-) + CDP(3-) | cytosol | 2.7.4.14, 2.7.4.25 | IHCJIIMH_00818 | -
cytidylate kinase (dCMP) | ATP(4-) + 2'-deoxycytosine 5'-monophosphate(2-) <-> ADP(3-) + dCDP(3-) | cytosol | 2.7.4.13, 2.7.4.14, 2.7.4.25 | IHCJIIMH_00818 | -
guanylate kinase (GMP:ATP) | ATP(4-) + guanosine 5'-monophosphate(2-) <-> ADP(3-) + GDP(3-) | cytosol | 2.7.4.8 | IHCJIIMH_03544 | -
deoxyadenylate kinase | ATP(4-) + 2'-deoxyadenosine 5'-monophosphate(2-) <-> ADP(3-) + dADP(3-) | cytosol | 2.7.4.11, 2.7.4.13, 2.7.4.3 | IHCJIIMH_00381 | -
nucleoside-diphosphatase (GDP) | GDP(3-) + H2O -> guanosine 5'-monophosphate(2-) + hydron + phosphate | cytosol | 3.6.1.42, 3.6.1.5, 3.6.1.6 | IHCJIIMH_01042 or IHCJIIMH_03578 | -
5'-nucleotidase (GMP) | guanosine 5'-monophosphate(2-) + H2O -> guanosine + phosphate | cytosol | 3.1.3.5 | IHCJIIMH_02674 or IHCJIIMH_03803 or IHCJIIMH_02292 or IHCJIIMH_00581 | -
purine-nucleoside phosphorylase (Guanosine) | guanosine + phosphate <-> guanine + alpha-D-ribose 1-phosphate(2-) | cytosol | 2.4.2.1, 2.4.2.15 | IHCJIIMH_02339 or IHCJIIMH_04317 | -
guanine phosphoribosyltransferase | guanine + 5-O-phosphonato-alpha-D-ribofuranosyl diphosphate(5-) -> guanosine 5'-monophosphate(2-) + diphosphate(3-) | cytosol | 2.4.2.22, 2.4.2.7, 2.4.2.8 | IHCJIIMH_00119 or IHCJIIMH_00234 | -
nicotinate-nucleotide adenylyltransferase | ATP(4-) + hydron + nicotinate D-ribonucleotide(2-) <-> deamido-NAD(2-) + diphosphate(3-) | cytosol | 2.7.7.1, 2.7.7.18 | IHCJIIMH_00549 | -
purine-nucleoside phosphorylase (Deoxyguanosine) | 2'-deoxyguanosine + phosphate <-> 2-deoxy-alpha-D-ribose 1-phosphate(2-) + guanine | cytosol | 2.4.2.1, 2.4.2.4 | IHCJIIMH_02339 or IHCJIIMH_04317 | -
thymidine phosphorylase | phosphate + thymidine <-> 2-deoxy-alpha-D-ribose 1-phosphate(2-) + thymine | cytosol | 2.4.2.2, 2.4.2.4 | IHCJIIMH_04315 | -
purine-nucleoside phosphorylase (Deoxyinosine) | 2'-deoxyinosine + phosphate <-> 2-deoxy-alpha-D-ribose 1-phosphate(2-) + hypoxanthine | cytosol | 2.4.2.1, 2.4.2.4 | IHCJIIMH_04317 or IHCJIIMH_02339 | -
hypoxanthine phosphoribosyltransferase (Hypoxanthine) | hypoxanthine + 5-O-phosphonato-alpha-D-ribofuranosyl diphosphate(5-) -> IMP(2-) + diphosphate(3-) | cytosol | 2.4.2.8 | IHCJIIMH_00234 or IHCJIIMH_00119 | -
5'-nucleotidase (IMP) | H2O + IMP(2-) -> inosine + phosphate | cytosol | 3.1.3.5, 3.1.3.99 | IHCJIIMH_02674 or IHCJIIMH_03803 | -
purine-nucleoside phosphorylase (Inosine) | inosine + phosphate <-> hypoxanthine + alpha-D-ribose 1-phosphate(2-) | cytosol | 2.4.2.1, 2.4.2.15 | IHCJIIMH_02339 or IHCJIIMH_04317 | -
hypoxanthine dehydrogenase | H2O + hypoxanthine + NAD(1-) -> hydron + NADH(2-) + 7H-xanthine | cytosol | 1.17.1.4 | IHCJIIMH_02797 and IHCJIIMH_02798 and IHCJIIMH_02799 | -
Adenosine deaminase | adenosine + H2O + hydron -> inosine + ammonium | cytosol | 3.5.4.4 | IHCJIIMH_01549 | -
insosine kinase | ATP(4-) + inosine -> ADP(3-) + hydron + IMP(2-) | cytosol | 2.7.1.73 | IHCJIIMH_00384 | -
Deoxyadenosine deaminase | 2'-deoxyadenosine + H2O + hydron -> 2'-deoxyinosine + ammonium | cytosol | 3.5.4.4 | IHCJIIMH_01549 | -
adenine deaminase | adenine + H2O + hydron -> hypoxanthine + ammonium | cytosol | 3.5.4.2 | IHCJIIMH_03526 | -
cytidine deaminase | cytidine + H2O + hydron -> ammonium + uridine | cytosol | 3.5.4.5 | IHCJIIMH_02069 | -
pyrimidine-nucleoside phosphorylase (uracil) | phosphate + uridine <-> alpha-D-ribose 1-phosphate(2-) + uracil | cytosol | 2.4.2.2, 2.4.2.3 | IHCJIIMH_03359 | -
purine-nucleoside phosphorylase (Adenosine) | adenosine + phosphate <-> adenine + alpha-D-ribose 1-phosphate(2-) | cytosol | 2.4.2.1 | IHCJIIMH_04317 | -
adenine phosphoribosyltransferase | adenine + 5-O-phosphonato-alpha-D-ribofuranosyl diphosphate(5-) -> adenosine 5'-monophosphate(2-) + diphosphate(3-) | cytosol | 2.4.2.7, 2.4.2.8 | IHCJIIMH_00376 | -
5'-nucleotidase (AMP) | adenosine 5'-monophosphate(2-) + H2O -> adenosine + phosphate | cytosol | 3.1.3.5 | IHCJIIMH_02674 or IHCJIIMH_02292 or IHCJIIMH_03803 or IHCJIIMH_00581 | -
adenosine kinase | adenosine + ATP(4-) -> ADP(3-) + adenosine 5'-monophosphate(2-) + hydron | cytosol | 2.7.1.20, 2.7.1.74 | IHCJIIMH_00381 | -
AMP nucleosidase | adenosine 5'-monophosphate(2-) + H2O -> adenine + D-ribofuranose 5-phosphate(2-) | cytosol | 3.2.2.4 | IHCJIIMH_01906 | -
deoxycytidine deaminase | 2'-deoxycytidine + H2O + hydron -> 2'-deoxyuridine + ammonium | cytosol | 3.5.4.5 | IHCJIIMH_02069 | -
deoxyuridine kinase (ATP:Deoxyuridine) | ATP(4-) + 2'-deoxyuridine -> ADP(3-) + dUMP(2-) + hydron | cytosol | 2.7.1.145, 2.7.1.21 | IHCJIIMH_01181 | -
thymidylate synthase | dUMP(2-) + (6R)-5,10-methylenetetrahydrofolate(2-) -> dihydrofolate(2-) + dTMP(2-) | cytosol | 2.1.1.45 | IHCJIIMH_02757 | -
5'-nucleotidase (dTMP) | dTMP(2-) + H2O -> phosphate + thymidine | cytosol | 3.1.3.35, 3.1.3.5, 3.1.3.89 | IHCJIIMH_02674 or IHCJIIMH_04306 or IHCJIIMH_02223 or IHCJIIMH_02292 | -
thymidine kinase (ATP:thymidine) | ATP(4-) + thymidine -> ADP(3-) + dTMP(2-) + hydron | cytosol | 2.7.1.145, 2.7.1.21 | IHCJIIMH_01181 | -
dCTP deaminase | dCTP(4-) + H2O + hydron -> dUTP(4-) + ammonium | cytosol | 3.5.4.13 | IHCJIIMH_01989 | -
dUTP diphosphatase | dUTP(4-) + H2O -> dUMP(2-) + hydron + diphosphate(3-) | cytosol | 3.6.1.-, 3.6.1.23, 3.6.1.9 | IHCJIIMH_03552 or IHCJIIMH_02179 | -
5'-nucleotidase (dUMP) | dUMP(2-) + H2O -> 2'-deoxyuridine + phosphate | cytosol | 3.1.3.5, 3.1.3.89 | IHCJIIMH_02674 or IHCJIIMH_04306 or IHCJIIMH_02223 or IHCJIIMH_02292 | -
dihydrouracil dehydrogenase (NAD) | 5,6-dihydrouracil + NAD(1-) <-> hydron + NADH(2-) + uracil | cytosol | 1.3.1.1 | IHCJIIMH_02073 and IHCJIIMH_02072 | -
3-aminoacrylate hydrolase | (Z)-3-aminoacrylate + H2O + hydron -> 3-oxopropanoate + ammonium | cytosol | 3.5.1.- | IHCJIIMH_00918 | -
malonic semialdehyde reductase | hydron + 3-oxopropanoate + NADPH(4-) -> 3-hydroxypropionate + NADP(3-) | cytosol | 1.1.1.-, 1.1.1.298 | IHCJIIMH_00917 or IHCJIIMH_01462 | -
Pyruvate Kinase (Anaerobic, CTP forming) | CDP(3-) + hydron + phosphonatoenolpyruvate -> CTP(4-) + pyruvate | cytosol | 2.7.1.40 | IHCJIIMH_01782 | -
Nucleoside triphosphate pyrophosphorylase (ctp) | CTP(4-) + H2O -> cytidine 5'-monophosphate(2-) + hydron + diphosphate(3-) | cytosol | 3.6.1.65, 3.6.1.8, 3.6.1.9 | IHCJIIMH_01687 or IHCJIIMH_02711 | -
5'-nucleotidase (CMP) | cytidine 5'-monophosphate(2-) + H2O -> cytidine + phosphate | cytosol | 3.1.3.5, 3.1.3.91 | IHCJIIMH_02674 or IHCJIIMH_00581 | -
cytidine kinase (ATP) | ATP(4-) + cytidine -> ADP(3-) + cytidine 5'-monophosphate(2-) + hydron | cytosol | 2.7.1.213, 2.7.1.48 | IHCJIIMH_01990 | -
CMP nucleosidase | cytidine 5'-monophosphate(2-) + H2O -> cytosine + D-ribofuranose 5-phosphate(2-) | cytosol | 3.2.2.10 | - | -
Cytosine deaminase | cytosine + H2O + hydron -> ammonium + uracil | cytosol | 3.5.4.1 | GAP | -
uracil phosphoribosyltransferase | 5-O-phosphonato-alpha-D-ribofuranosyl diphosphate(5-) + uracil -> diphosphate(3-) + uridine 5'-monophosphate(2-) | cytosol | 2.4.2.9 | IHCJIIMH_02433 | -
5'-nucleotidase (UMP) | H2O + uridine 5'-monophosphate(2-) -> phosphate + uridine | cytosol | 3.1.3.5 | IHCJIIMH_02674 or IHCJIIMH_04306 or IHCJIIMH_00581 | -
uridine kinase (GTP:Uridine) | GTP(4-) + uridine -> GDP(3-) + hydron + uridine 5'-monophosphate(2-) | cytosol | 2.7.1.48 | IHCJIIMH_01990 | -
Pyruvate Kinase (Anaerobic, GTP forming) | GDP(3-) + hydron + phosphonatoenolpyruvate -> GTP(4-) + pyruvate | cytosol | 2.7.1.40 | IHCJIIMH_01782 | -
Nucleoside triphosphate tripolyhydrolase | GTP(4-) + H2O -> guanosine + triphosphate(4-) | cytosol | - | IHCJIIMH_00154 | -
guanosine kinase | ATP(4-) + guanosine -> ADP(3-) + guanosine 5'-monophosphate(2-) + hydron | cytosol | 2.7.1.73 | IHCJIIMH_00384 | -
Ap4A synthetase | 2 ATP(4-) + hydron -> P(1),P(4)-bis(5'-adenosyl) tetraphosphate(4-) + diphosphate(3-) | cytosol | 2.7.7 | IHCJIIMH_04058 | -
Ap4A hydrolase | P(1),P(4)-bis(5'-adenosyl) tetraphosphate(4-) + H2O -> 2 ADP(3-) + 2 hydron | cytosol | 3.6.1.41 | IHCJIIMH_00046 | -
Pyruvate Kinase (Anaerobic, UTP forming) | hydron + phosphonatoenolpyruvate + UDP(3-) -> pyruvate + UTP(4-) | cytosol | 2.7.1.40 | IHCJIIMH_01782 | -
Nucleoside triphosphate pyrophosphorylase (utp) | H2O + UTP(4-) -> hydron + diphosphate(3-) + uridine 5'-monophosphate(2-) | cytosol | 3.6.1.8, 3.6.1.9 | IHCJIIMH_02711 or IHCJIIMH_03149 | -
Pyruvate Kinase (Anaerobic, dTTP forming) | dTDP(3-) + hydron + phosphonatoenolpyruvate -> dTTP(4-) + pyruvate | cytosol | - | IHCJIIMH_01782 | -
Nucleoside triphosphate pyrophosphorylase (dttp) | dTTP(4-) + H2O -> dTMP(2-) + hydron + diphosphate(3-) | cytosol | 3.6.1.19, 3.6.1.9 | IHCJIIMH_02711 or IHCJIIMH_02179 or IHCJIIMH_03149 | -
pyrimidine oxygenase | hydron + NADH(2-) + dioxygen + uracil -> NAD(1-) + ureidoperacrylic acid | cytosol | - | IHCJIIMH_00916 and IHCJIIMH_00921 | -
xanthine dehydrogenase | H2O + NAD(1-) + 7H-xanthine -> hydron + NADH(2-) + 7H-purine-2,6,8-triol | cytosol | 1.17.1.4 | IHCJIIMH_02797 and IHCJIIMH_02798 and IHCJIIMH_02799 | -
dATP amine hydrolysis (spontaneous) | dATP(4-) + H2O + hydron -> dITP(4-) + ammonium | cytosol | - | none (spontaneous) | -
Nucleoside triphosphate pyrophosphorylase (ditp) | dITP(4-) + H2O -> 2'-deoxyinosine 5'-phosphate(2-) + hydron + diphosphate(3-) | cytosol | 3.6.1.-, 3.6.1.66 | IHCJIIMH_02881 | -
5'-nucleotidase (dIMP) | 2'-deoxyinosine 5'-phosphate(2-) + H2O -> 2'-deoxyinosine + phosphate | cytosol | - | IHCJIIMH_02674 or IHCJIIMH_02223 or IHCJIIMH_03803 or IHCJIIMH_02292 | -
ATP amine hydrolysis (spontaneous) | ATP(4-) + H2O + hydron -> ITP(4-) + ammonium | cytosol | 3.5.4.17, 3.5.4.18 | none (spontaneous) | -
nucleoside-triphosphatase (ITP) | H2O + ITP(4-) -> hydron + IDP(3-) + phosphate | cytosol | 3.6.1, 3.6.1.5 | IHCJIIMH_04092 or IHCJIIMH_04328 | -
GTP amine hydrolysis (spontaneous) | GTP(4-) + H2O + hydron -> ammonium + XTP(4-) | cytosol | - | none (spontaneous) | -
nucleoside-triphosphatase (XTP) | H2O + XTP(4-) -> hydron + phosphate + XDP(3-) | cytosol | 3.6.1 | IHCJIIMH_04328 | -
carbamate deaminase | carbamate + 2 hydron -> CO2 + ammonium | cytosol | 3.5.1.110, 4.2.1.104 | none (spontaneous) | -
nucleoside-triphosphatase (dITP) | dITP(4-) + H2O -> 2'-deoxyinosine 5'-diphosphate(3-) + hydron + phosphate | cytosol | - | IHCJIIMH_04328 | -
peroxyaminoacrylate reductase | NADH(2-) + (Z)-3-aminoperacrylic acid -> (Z)-3-aminoacrylate + H2O + NAD(1-) | cytosol | - | IHCJIIMH_00919 | -
peroxyureidoacrylate hydrolase | H2O + ureidoperacrylic acid -> carbamate + hydron + (Z)-3-aminoperacrylic acid | cytosol | 3.5.1.110 | IHCJIIMH_00920 | -
nucleoside-triphosphatase (GTP) | GTP(4-) + H2O -> GDP(3-) + hydron + phosphate | cytosol | 3.6.1.15, 3.6.1.5, 3.6.5.1 | IHCJIIMH_04092 or IHCJIIMH_04283 or IHCJIIMH_02656 or IHCJIIMH_02848 or IHCJIIMH_02100 or IHCJIIMH_03603 or IHCJIIMH_04104 | -
diguanylate cyclase | 2 GTP(4-) -> c-di-GMP(2-) + 2 diphosphate(3-) | cytosol | - | IHCJIIMH_01292 or IHCJIIMH_01721 or IHCJIIMH_01458 or IHCJIIMH_00935 or IHCJIIMH_01413 or (IHCJIIMH_01991 and IHCJIIMH_00294 and IHCJIIMH_01880) | -
nucleoside-triphosphatase (CTP) | CTP(4-) + H2O -> CDP(3-) + hydron + phosphate | cytosol | 3.6.1.15, 3.6.1.5 | IHCJIIMH_04092 | -
nucleoside-diphosphatase (CDP) | CDP(3-) + H2O -> cytidine 5'-monophosphate(2-) + hydron + phosphate | cytosol | 3.6.1.5, 3.6.1.6 | IHCJIIMH_03578 | -
purine-nucleoside phosphorylase (Xanthosine) | phosphate + xanthosine <-> alpha-D-ribose 1-phosphate(2-) + 7H-xanthine | cytosol | 2.4.2.-, 2.4.2.1 | IHCJIIMH_02339 | -
xanthine phosphoribosyltransferase | 5-O-phosphonato-alpha-D-ribofuranosyl diphosphate(5-) + 7H-xanthine -> diphosphate(3-) + 5'-xanthylate(2-) | cytosol | 2.4.2.22, 2.4.2.8 | IHCJIIMH_00234 | -
5'-nucleotidase (XMP) | H2O + 5'-xanthylate(2-) -> phosphate + xanthosine | cytosol | 3.1.3.5 | IHCJIIMH_02674 | -
Xanthosine hydrolase | H2O + xanthosine -> D-ribofuranose + 7H-xanthine | cytosol | 3.2.2.1 | IHCJIIMH_00027 | -
Inosine hydrolase | H2O + inosine -> hypoxanthine + D-ribofuranose | cytosol | 3.2.2.1, 3.2.2.2, 3.2.2.8 | IHCJIIMH_00027 | -
Nucleoside triphosphate pyrophosphorylase (dctp) | dCTP(4-) + H2O -> 2'-deoxycytosine 5'-monophosphate(2-) + hydron + diphosphate(3-) | cytosol | 3.6.1.12, 3.6.1.65, 3.6.1.9 | IHCJIIMH_02179 or IHCJIIMH_02711 or IHCJIIMH_01687 | -
5'-nucleotidase (dCMP) | 2'-deoxycytosine 5'-monophosphate(2-) + H2O -> 2'-deoxycytidine + phosphate | cytosol | 3.1.3.5, 3.1.3.89 | IHCJIIMH_02674 or IHCJIIMH_02223 or IHCJIIMH_02292 | -
nucleoside-diphosphatase (UDP) | H2O + UDP(3-) -> hydron + phosphate + uridine 5'-monophosphate(2-) | cytosol | 3.1.3.2, 3.6.1.5, 3.6.1.6 | IHCJIIMH_03578 | -
Nucleoside triphosphate pyrophosphorylase (datp) | dATP(4-) + H2O -> 2'-deoxyadenosine 5'-monophosphate(2-) + hydron + diphosphate(3-) | cytosol | 3.6.1.19, 3.6.1.9 | IHCJIIMH_01793 or IHCJIIMH_02711 | -
5'-nucleotidase (dAMP) | 2'-deoxyadenosine 5'-monophosphate(2-) + H2O -> 2'-deoxyadenosine + phosphate | cytosol | 3.1.3.5, 3.1.3.89 | IHCJIIMH_02674 or IHCJIIMH_02223 or IHCJIIMH_02292 | -
Nucleoside triphosphate pyrophosphorylase (dgtp) | dGTP(4-) + H2O -> 2'-deoxyguanosine 5'-monophosphate(2-) + hydron + diphosphate(3-) | cytosol | 3.6.1.-, 3.6.1.19, 3.6.1.9 | IHCJIIMH_00095 or IHCJIIMH_02711 | -
5'-nucleotidase (dGMP) | 2'-deoxyguanosine 5'-monophosphate(2-) + H2O -> 2'-deoxyguanosine + phosphate | cytosol | 3.1.3.5, 3.1.3.89 | IHCJIIMH_02674 or IHCJIIMH_02223 or IHCJIIMH_03803 or IHCJIIMH_02292 | -
Nucleoside triphosphate tripolyhydrolase | dGTP(4-) + H2O -> 2'-deoxyguanosine + triphosphate(4-) | cytosol | 3.1.5.1 | IHCJIIMH_00154 | -
Nucleoside triphosphate pyrophosphorylase (atp) | ATP(4-) + H2O -> adenosine 5'-monophosphate(2-) + hydron + diphosphate(3-) | cytosol | 3.6.1.8, 3.6.1.9 | IHCJIIMH_02711 or IHCJIIMH_00813 | -
adenylate cyclase | ATP(4-) -> 3',5'-cyclic AMP(1-) + diphosphate(3-) | cytosol | 4.6.1.1 | IHCJIIMH_03383 | -
3',5'-cyclic-nucleotide phosphodiesterase | 3',5'-cyclic AMP(1-) + H2O -> adenosine 5'-monophosphate(2-) + hydron | cytosol | 3.1.4.17, 3.1.4.53 | IHCJIIMH_01412 or IHCJIIMH_02937 | -
Gp4G hydrolase | P(1),P(4)-bis(5'-guanosyl) tetraphosphate(4-) + H2O -> 2 GDP(3-) + 2 hydron | cytosol | - | IHCJIIMH_00046 | -
nucleoside-triphosphatase (GTP) (periplasm) | GTP(4-) + H2O -> GDP(3-) + hydron + phosphate | periplasm | 3.6.1.15, 3.6.1.5, 3.6.5.1 | IHCJIIMH_00889 | -
5'-nucleotidase (dGMP) | 2'-deoxyguanosine 5'-monophosphate(2-) + H2O -> 2'-deoxyguanosine + phosphate | periplasm | 3.1.3.5, 3.1.3.89 | IHCJIIMH_03977 or IHCJIIMH_00387 | -
2',3'-cyclic-nucleotide phosphodiesterase (UMP) (periplasm) | 2',3'-cyclic UMP(1-) + H2O -> 3'-UMP(2-) + hydron | periplasm | 3.1.4.16 | IHCJIIMH_04144 | -
3'-nucleotidase (UMP) (periplasm) | 3'-UMP(2-) + H2O -> phosphate + uridine | periplasm | 3.1.3.6 | IHCJIIMH_04144 or IHCJIIMH_00292 | -
2',3'-cyclic-nucleotide phosphodiesterase (CMP) (periplasm) | 2',3'-cyclic CMP(1-) + H2O -> 3'-CMP(2-) + hydron | periplasm | 3.1.4.16 | IHCJIIMH_04144 | -
3'-nucleotidase (CMP) (periplasm) | 3'-CMP(2-) + H2O -> cytidine + phosphate | periplasm | 3.1.3.6 | IHCJIIMH_04144 or IHCJIIMH_00292 or IHCJIIMH_00292 | -
2',3'-cyclic-nucleotide phosphodiesterase (GMP) (periplasm) | 2',3'-cyclic GMP(1-) + H2O -> guanosine 3'-monophosphate(2-) + hydron | periplasm | 3.1.4.16 | IHCJIIMH_04144 | -
3'-nucleotidase (GMP) (periplasm) | guanosine 3'-monophosphate(2-) + H2O -> guanosine + phosphate | periplasm | 3.1.3.6 | IHCJIIMH_04144 or IHCJIIMH_00292 | -
5'-nucleotidase (XMP) | H2O + 5'-xanthylate(2-) -> phosphate + xanthosine | periplasm | 3.1.3.5 | IHCJIIMH_03977 or IHCJIIMH_00387 | -
5'-nucleotidase (dUMP) | dUMP(2-) + H2O -> 2'-deoxyuridine + phosphate | periplasm | 3.1.3.5, 3.1.3.89 | IHCJIIMH_00387 or IHCJIIMH_03977 | -
5'-nucleotidase (UMP) | H2O + uridine 5'-monophosphate(2-) -> phosphate + uridine | periplasm | 3.1.3.5 | IHCJIIMH_03977 or IHCJIIMH_00387 or IHCJIIMH_00292 | -
5'-nucleotidase (dCMP) | 2'-deoxycytosine 5'-monophosphate(2-) + H2O -> 2'-deoxycytidine + phosphate | periplasm | 3.1.3.5, 3.1.3.89 | IHCJIIMH_00387 or IHCJIIMH_03977 | -
5'-nucleotidase (CMP) | cytidine 5'-monophosphate(2-) + H2O -> cytidine + phosphate | periplasm | 3.1.3.5, 3.1.3.91 | IHCJIIMH_00387 or IHCJIIMH_03977 or IHCJIIMH_00292 | -
5'-nucleotidase (dTMP) | dTMP(2-) + H2O -> phosphate + thymidine | periplasm | 3.1.3.35, 3.1.3.5, 3.1.3.89 | IHCJIIMH_03977 or IHCJIIMH_00387 | -
5'-nucleotidase (dAMP) | 2'-deoxyadenosine 5'-monophosphate(2-) + H2O -> 2'-deoxyadenosine + phosphate | periplasm | 3.1.3.5, 3.1.3.89 | IHCJIIMH_00387 or IHCJIIMH_03977 | -
5'-nucleotidase (AMP) | adenosine 5'-monophosphate(2-) + H2O -> adenosine + phosphate | periplasm | 3.1.3.5 | IHCJIIMH_00387 or IHCJIIMH_03977 or IHCJIIMH_00292 | -
5'-nucleotidase (GMP) | guanosine 5'-monophosphate(2-) + H2O -> guanosine + phosphate | periplasm | 3.1.3.5 | IHCJIIMH_00387 or IHCJIIMH_03977 or IHCJIIMH_00292 | -
5'-nucleotidase (dIMP) (periplasm) | 2'-deoxyinosine 5'-phosphate(2-) + H2O -> 2'-deoxyinosine + phosphate | periplasm | - | IHCJIIMH_00387 or IHCJIIMH_03977 | -
2',3'-cyclic-nucleotide phosphodiesterase (AMP) (periplasm) | 2',3'-cyclic AMP(1-) + H2O -> 3'-AMP(2-) + hydron | periplasm | 3.1.4.16 | IHCJIIMH_04144 | -
3'-nucleotidase (AMP) (periplasm) | 3'-AMP(2-) + H2O -> adenosine + phosphate | periplasm | 3.1.3.6 | IHCJIIMH_04144 or IHCJIIMH_00292 | -
5'-nucleotidase (IMP) | H2O + IMP(2-) -> inosine + phosphate | periplasm | 3.1.3.5, 3.1.3.99 | IHCJIIMH_00387 or IHCJIIMH_03977 | -
3',5'-cyclic-nucleotide phosphodiesterase | 3',5'-cyclic GMP(1-) + H2O -> guanosine 5'-monophosphate(2-) + hydron | cytosol | 3.1.4.17, 3.1.4.35 | IHCJIIMH_01412 | -
linear diguanylate phosphodiesterase | pGpG(3-) + H2O -> 2 guanosine 5'-monophosphate(2-) + hydron | cytosol | - | IHCJIIMH_01236 | -